2026093.4 (emmamglass/bacterialvaginosis_interactions): Propanoate metabolism
Organism: Bifidobacteriaceae bacterium NR016
4 reactions and 4 genes.
The model file names no subsystems; reactions are grouped by the subsystem or pathway that their identifiers have in BiGG, VMH, KEGG or MetaCyc, so a group may be only a fragment of its pathway.
Identifiers like gva:HMPREF0424_0623 are KEGG genes, often of other species, which seem to stand in for this genome's matching genes.

reaction | equation | compartment | EC | gene rule | PMID
ATP:propanoate phosphotransferase | Propionate + ATP <-> ADP + Propionyl phosphate | cytosol | 2.7.2.1, 2.7.2.15 | gva:HMPREF0424_0623 | -
PTAALT-RXN | Propionyl-CoA + Phosphate <-> Propionyl phosphate + CoA | cytosol | 2.3.1.-, 2.3.1.222, 2.3.1.8 | gva:HMPREF0424_0624 | -
2-Hydroxybutyrate:NAD+ oxidoreductase | 2-Hydroxybutyrate + NAD <-> NADH + H+ + 2-Oxobutyrate | cytosol | 1.1.1.27 | gva:HMPREF0424_0663 | -
2-Oxobutanoate formate lyase | 2-Oxobutyrate + CoA <-> Formate + Propionyl-CoA | cytosol | 2.3.1.-, 2.3.1.54 | gva:HMPREF0424_0886 | -